De Novo Triacylglycerol Biosynthesis TG(a-25:0/i-15:0/a-17:0) (SMP0039360, PW040264)

Organism: Homo sapiens
Category: Metabolite Pathway / Metabolic

Description
A triglyceride (TG, triacylglycerol, TAG, or triacylglyceride) is an ester derived from glycerol and three fatty acids. Triglycerides are the main constituents of body fat in humans and other animals, as well as vegetable fat. They are also present in the blood to enable the bidirectional transference of adipose fat and blood glucose from the liver, and are a major component of human skin oils. (Wikipedia) De novo biosynthesis of triglycerides is also known as the phosphatidic acid pathway, and it is mainly associated with the liver and adipose tissue. All membrane-localized enzymes are coloured dark green in the image. First, dihydroxyacetone phosphate (or glycerone phosphate) from glycolysis is used by the cytosolic enzyme glycerol-3-phosphate dehydrogenase [NAD(+)] to synthesize sn-glycerol 3-phosphate. Second, the mitochondrial outer membrane enzyme glycerol-3-phosphate acyltransferase esterifies an acyl-group to the sn-1 position of sn-glycerol 3-phosphate to form 1-acyl-sn-glycerol 3-phosphate (lysophosphatidic acid or LPA). The next three steps are localized to the endoplasmic reticulum membrane. The enzyme 1-acyl-sn-glycerol-3-phosphate acyltransferase converts LPA into phosphatidic acid (1,2-diacyl-sn-glycerol 3-phosphate) by esterifying an acyl-group to the sn-2 position of the glycerol backbone. Next, magnesium-dependent phosphatidate phosphatase catalyzes the conversion of phosphatidic acid into diacylglycerol. Last, the enzyme diacylglycerol O-acyltransferase synthesizes triacylglycerol from diacylglycerol and a fatty acyl-CoA.

Reactions
1. NADH + Dihydroxyacetone phosphate + Hydrogen Ion => NAD + Glycerol 3-phosphate; catalysed by Glycerol-3-phosphate dehydrogenase [NAD(+)], cytoplasmic (GPD1)
2. Anteisopentacosanoyl-CoA + Glycerol 3-phosphate => Coenzyme A + LPA(a-25:0/0:0); catalysed by Glycerol-3-phosphate acyltransferase 1, mitochondrial (GPAM)
3. LPA(a-25:0/0:0) + Isopentadecanoyl-CoA => Coenzyme A + PA(a-25:0/i-15:0); catalysed by 1-acyl-sn-glycerol-3-phosphate acyltransferase alpha (AGPAT1)
4. Water + PA(a-25:0/i-15:0) => DG(a-25:0/i-15:0/0:0) + Phosphate; catalysed by Phosphatidate phosphatase LPIN1 (LPIN1)
5. Anteisoheptadecanoyl-CoA + DG(a-25:0/i-15:0/0:0) => Coenzyme A + TG(a-25:0/i-15:0/a-17:0); catalysed by Diacylglycerol O-acyltransferase 1 (DGAT1)

Linked pathways
Glycolysis via Dihydroxyacetone phosphate

Proteins
Glycerol-3-phosphate acyltransferase 1, mitochondrial (GPAM, Q9HCL2); Glycerol-3-phosphate dehydrogenase [NAD(+)], cytoplasmic (GPD1, P21695); 1-acyl-sn-glycerol-3-phosphate acyltransferase alpha (AGPAT1, Q99943); Diacylglycerol O-acyltransferase 1 (DGAT1, O75907); Phosphatidate phosphatase LPIN1 (LPIN1, Q14693)

Metabolites
Anteisoheptadecanoyl-CoA; Anteisopentacosanoyl-CoA; Coenzyme A; DG(a-25:0/i-15:0/0:0); Dihydroxyacetone phosphate; Glycerol 3-phosphate; Hydrogen Ion; Isopentadecanoyl-CoA; LPA(a-25:0/0:0); NAD; NADH; PA(a-25:0/i-15:0); Phosphate; TG(a-25:0/i-15:0/a-17:0); Water

References
PMID 18238778, PMID 21873652, PMID 16214399, PMID 8944226, PMID 24549054, PMID 7772607, PMID 14702039, PMID 17974005